AGORA2 Escherichia coli O08: Citric acid cycle
Organism: Escherichia coli O08
26 reactions and 38 genes.

1. aconitase (half-reaction A, Citrate hydro-lyase), EC 4.2.1.3
   Citrate <-> cis-Aconitate + H2O  (cytosol)
   Genes: C202_RS23405 or (C202_RS17995 and C202_RS17995)
   MetaNetX MNXR443

2. aconitase (half-reaction B, Isocitrate hydro-lyase), EC 4.2.1.3
   cis-Aconitate + H2O <-> Isocitrate  (cytosol)
   Genes: C202_RS23405 or (C202_RS17995 and C202_RS17995)
   MetaNetX MNXR30609

3. isocitrate dehydrogenase NAD irreversible
   Isocitrate + NAD+ -> 2-Oxoglutarate + CO2 + NADH  (cytosol)

4. 2-oxoglutarate dehydrogenase, EC 1.2.4.2
   2-Oxoglutarate + H+ + Thiamine diphosphate -> 3-Carboxy-1-hydroxypropyl-ThPP + CO2  (cytosol)
   Genes: 1227814.3.111_13.peg or 1227814.3.684_11.peg or 1227814.3.685_12.peg
   MetaNetX MNXR70375

5. 3-Carboxy-1-hydroxypropyl-ThPP:lipoamide, EC 1.2.4.2
   3-Carboxy-1-hydroxypropyl-ThPP + lipoamide <-> S-Succinyldihydrolipoamide + Thiamine diphosphate  (cytosol)
   Genes: 1227814.3.111_13.peg or 1227814.3.684_11.peg or 1227814.3.685_12.peg
   MetaNetX MNXR79613

6. Isocitrate Dehydrogenase (NADP), EC 1.1.1.42
   Isocitrate + NADP+ -> 2-Oxoglutarate + CO2 + NADPH  (cytosol)
   Genes: 1227814.3.1107_7.peg

7. Isocitrate lyase, EC 4.1.3.1
   Isocitrate -> glyoxylate + Succinate  (cytosol)
   Genes: 1227814.3.4019_41.peg
   MetaNetX MNXR31733

8. succinate dehydrogenase
   FAD + Succinate -> FADH2 + Fumarate  (cytosol)

9. fumarate reductase, EC 1.3.99.1
   Fumarate + Menaquinol 8 -> Menaquinone 8 + Succinate  (cytosol)
   Genes: 1227814.3.4224_26.peg or 1227814.3.4225_24.peg
   MetaNetX MNXR26704

10. Malate dehydrogenase (menaquinone 8 as acceptor), EC 1.1.5.4
   L-malate + Menaquinone 8 -> Menaquinol 8 + Oxaloacetate  (cytosol)
   Genes: 1227814.3.2196_40.peg
   MetaNetX MNXR26688

11. Malate Dehydrogenase, EC 1.1.1.299, 1.1.1.37
   L-malate + NAD+ <-> H+ + NADH + Oxaloacetate  (cytosol)
   Genes: 1227814.3.3237_38.peg or 1227814.3.755_38.peg
   Rhea 21435; KEGG R00342; MetaNetX MNXR101439

12. ITP oxaloacetate carboxy lyase adding ITP phosphoenolpyruvate forming, irreversible
   ITP(3-) + Oxaloacetate -> CO2 + IDP(3-) + Phosphoenolpyruvate  (cytosol)
   Genes: C202_RS06475

13. Oxaloacetate synthase, reversible, EC 2.3.3.1, 2.3.3.3, 4.1.3.7
   Citrate + CoA + H+ <-> Acetyl-CoA + H2O + Oxaloacetate  (cytosol)
   Genes: 1227814.3.678.peg
   MetaNetX MNXR1298

14. phosphoenolpyruvate carboxykinase, EC 4.1.1.49
   ATP + Oxaloacetate -> ADP + CO2 + Phosphoenolpyruvate  (cytosol)
   Genes: C202_RS07695

15. succinate dehydrogenase (irreversible) (menaquinone8)
   Menaquinone 8 + Succinate -> Fumarate + Menaquinol 8  (cytosol)
   Genes: 1227814.3.680_29.peg or 1227814.3.681_33.peg or 1227814.3.682_27.peg

16. fumarate reductase, EC 1.3.99.1
   2-Demethylmenaquinol 8 + Fumarate -> 2-Demethylmenaquinone 8 + Succinate  (cytosol)
   Genes: 1227814.3.4224_26.peg or 1227814.3.4225_24.peg
   MetaNetX MNXR69006

17. succinate dehydrogenase (irreversible), EC 1.3.5.2
   Ubiquinone-8 + Succinate -> Fumarate + Ubiquinol-8  (cytosol)
   Genes: 1227814.3.680_29.peg or 1227814.3.681_33.peg or 1227814.3.682_27.peg
   MetaNetX MNXR69008

18. fumarate reductase, EC 1.3.99.1
   Fumarate + Ubiquinol-8 -> Ubiquinone-8 + Succinate  (cytosol)

19. succinyl-CoA synthetase (ADP-forming), EC 6.2.1.5
   ATP + CoA + Succinate <-> ADP + phosphate + Succinyl-CoA  (cytosol)
   Genes: 1227814.3.686_21.peg or 1227814.3.687_20.peg
   MetaNetX MNXR4958

20. succinyl-CoA:enzyme N6-(dihydrolipoyl)lysine S-succinyltransferase, irreversible
   dihydrolipoamide + Succinyl-CoA -> S-Succinyldihydrolipoamide + CoA  (cytosol)
   Genes: 1227814.3.111_13.peg or 1227814.3.684_11.peg or 1227814.3.685_12.peg

21. Fumarase, EC 4.2.1.2
   Fumarate + H2O <-> L-malate  (cytosol)
   Genes: 1227814.3.1559_36.peg or 1227814.3.1560_34.peg or 1227814.3.4189_34.peg or 1227814.3.4208_36.peg
   Rhea 12463; KEGG R01082; MetaNetX MNXR99705

22. (S)-Malate:FAD oxidoreductase, irreversible
   FAD + L-malate -> FADH2 + Oxaloacetate  (cytosol)
   Genes: C202_RS13415 or WP_000758074.1

23. Malate dehydrogenase (ubiquinone 8 as acceptor), EC 1.1.5.4
   L-malate + Ubiquinone-8 -> Oxaloacetate + Ubiquinol-8  (cytosol)
   Genes: 1227814.3.2196_40.peg
   MetaNetX MNXR69427

24. malic enzyme (NAD), EC 1.1.1.38
   L-malate + NAD+ -> CO2 + NADH + Pyruvate  (cytosol)
   Genes: WP_000433475.1 or C202_RS16965
   MetaNetX MNXR3470

25. Citrate Lyase, EC 4.1.3.6
   Citrate -> Acetate + Oxaloacetate  (cytosol)
   Genes: C202_RS21130 or C202_RS21135 or C202_RS21125
   Rhea 10763; KEGG R00362; MetaNetX MNXR96731

26. succinate dehyrdogenase, EC 1.3.99.1
   FADH2 + Ubiquinone-8 <-> FAD + Ubiquinol-8  (cytosol)
   Genes: ((C202_RS20670 or C202_RS03560) and (C202_RS03555 or WP_000775527.1 or C202_RS20675)) or C202_RS20685 or C202_RS20680
   MetaNetX MNXR84240

Genes: 1227814.3.111_13.peg, 1227814.3.684_11.peg, 1227814.3.685_12.peg, C202_RS23405, C202_RS17995, C202_RS21130, C202_RS21135, C202_RS21125, 1227814.3.4224_26.peg, 1227814.3.4225_24.peg, 1227814.3.1559_36.peg, 1227814.3.1560_34.peg, 1227814.3.4189_34.peg, 1227814.3.4208_36.peg, 1227814.3.1107_7.peg, 1227814.3.4019_41.peg, C202_RS13415, WP_000758074.1, 1227814.3.3237_38.peg, 1227814.3.755_38.peg, 1227814.3.2196_40.peg, WP_000433475.1, C202_RS16965, C202_RS06475, 1227814.3.678.peg, C202_RS07695, C202_RS20670, C202_RS03560, C202_RS03555, WP_000775527.1, C202_RS20675, C202_RS20685, C202_RS20680, 1227814.3.680_29.peg, 1227814.3.681_33.peg, 1227814.3.682_27.peg, 1227814.3.686_21.peg, 1227814.3.687_20.peg